AGORA2 Staphylococcus aureus A9781: Tyrosine metabolism
Organism: Staphylococcus aureus A9781
3 reactions and 4 genes.

1. prephenate dehydrogenase (PPND), EC 1.3.1.12
   Nicotinamide adenine dinucleotide + Prephenate → 3-(4-hydroxyphenyl)pyruvate + Carbon dioxide + Nicotinamide adenine dinucleotide - reduced  (cytosol)
   Genes: 553596.3.2509_15.peg
   MetaNetX MNXR4402

2. Tyrosine Transaminase (TYRTA), EC 2.6.1.1, 2.6.1.5, 2.6.1.57, 2.6.1.9
   2-Oxoglutarate + L-tyrosine ⇌ 3-(4-hydroxyphenyl)pyruvate + L-glutamate  (cytosol)
   Genes: 553596.3.179_21.peg or 553596.3.1873_17.peg
   KEGG R00734; MetaNetX MNXR105000

3. PrephenateNADP+ oxidoreductase(decarboxylating) (PPND2), EC 1.3.1.13
   Nicotinamide adenine dinucleotide phosphate + Prephenate → 3-(4-hydroxyphenyl)pyruvate + Carbon dioxide + Nicotinamide adenine dinucleotide phosphate - reduced  (cytosol)
   Genes: SAOG_RS16795
   MetaNetX MNXR4403